A KEGG organism pathway
Organism: Synechocystis sp. PCC 7338 (Prokaryotes > Bacteria > Cyanobacteriota > Synechocystis)
Projected from a reference pathway through KEGG orthologs, so not all of it need apply to this organism.
Only part of this genome's gene assignments is listed here.

[Genes]
* HTZ78_06720: alanine racemase [K01775; EC 5.1.1.1]
* HTZ78_11975: UDP-N-acetylmuramoyl-tripeptide--D-alanyl-D-alanine ligase [K01929; EC 6.3.2.10]
* murG (HTZ78_06990): UDP-N-acetylglucosamine--N-acetylmuramyl-(pentapeptide) pyrophosphoryl-undecaprenol N-acetylglucosamine transferase [K02563; EC 2.4.1.227]
* HTZ78_10060: D-alanyl-D-alanine carboxypeptidase family protein [K07260; EC 3.4.17.14]

Name of this pathway: Vancomycin resistance - Synechocystis sp. PCC 7338
KEGG pathway synh01502
Class: Human Diseases > Drug resistance: antimicrobial

Vancomycin (VCM) is a glycopeptide antibiotic agent that inhibits the synthesis of peptidolgycan in the production of bacterial cell walls. It is active in most Gram-positive bacteria and acts by binding to the D-Ala-D-Ala C-terminus of pentapeptide, thus blocking the addition of subunits to the peptidoglycan backbone. The resistance to VCM was first described among enterococci in the late 1980s in Europe. Subsequently, vancomycin-resistant enteococci (VRE) have been observed in many countries. The genes encoding resistance are carried on plasmids that can tranfer themselves from cell to cell and on tranponsons that can jump from plamids to the chromosome. Up to now, at least six resistance operon types are characterized, namely VanA, VanB, VanC, VanD, VanE and VanG. The VanA and VanB operons are detected on plasmids or in the chromosome, whereas the rest are found in the chromosome. In addition, Streptomyces, which is non-pathogenic, non-glycopeptide-producing actinomycete, also shows high-level resistance to VCM. In Streptomyces, novel genes (vanK and vanJ) are characterized with no counterparts found in the resistance clusters of pathogenic bacteria. The expression of vancomycin resistance pathway is induced by the VanS-VanR two component system, and D-Ala-D-Lac or D-Ala-D-Ser dipsipeptides are formed in place of D-Ala-D-Ala dipeptide. Thus, VCM cannot bind to pentadepsipeptide[D-Lac] or pentadepsipeptide[D-Ser]. The D-Ala-D-Lac variation shows high levels of resistance to VCM, especially in VanA type, wheras the D-Ala-D-Ser variation shows low levels of resistance. The modified pepidoglycan can interact with cross-linking enzymes (PBPs), thus cell wall is successfully formed.
